De Novo Triacylglycerol Biosynthesis TG(20:0/16:0/22:6(4Z,7Z,10Z,13Z,16Z,19Z)) (PW135115)

Organism: Mus musculus
Category: Metabolic
Propagated by homology from PW019806

Summary
A triglyceride (TG, triacylglycerol, TAG, or triacylglyceride) is an ester derived from glycerol and three fatty acids. Triglycerides are the main constituents of body fat in humans and other animals, as well as vegetable fat. They are also present in the blood to enable the bidirectional transference of adipose fat and blood glucose from the liver, and are a major component of human skin oils. (Wikipedia) De novo biosynthesis of triglycerides is also known as the phosphatidic acid pathway, and it is mainly associated with the liver and adipose tissue. All membrane-localized enzymes are coloured dark green in the image. First, dihydroxyacetone phosphate (or glycerone phosphate) from glycolysis is used by the cytosolic enzyme glycerol-3-phosphate dehydrogenase [NAD(+)] to synthesize sn-glycerol 3-phosphate. Second, the mitochondrial outer membrane enzyme glycerol-3-phosphate acyltransferase esterifies an acyl-group to the sn-1 position of sn-glycerol 3-phosphate to form 1-acyl-sn-glycerol 3-phosphate (lysophosphatidic acid or LPA). The next three steps are localized to the endoplasmic reticulum membrane. The enzyme 1-acyl-sn-glycerol-3-phosphate acyltransferase converts LPA into phosphatidic acid (1,2-diacyl-sn-glycerol 3-phosphate) by esterifying an acyl-group to the sn-2 position of the glycerol backbone. Next, magnesium-dependent phosphatidate phosphatase catalyzes the conversion of phosphatidic acid into diacylglycerol. Last, the enzyme diacylglycerol O-acyltransferase synthesizes triacylglycerol from diacylglycerol and a fatty acyl-CoA.

Reactions among these elements
1. PA(20:0/16:0) + Water => DG(20:0/16:0/0:0) + Phosphate; catalysed by Phosphatidate phosphatase (Lpin1)
2. DG(20:0/16:0/0:0) + Docosahexaenoyl-CoA => TG(20:0/16:0/22:6(4Z,7Z,10Z,13Z,16Z,19Z)) + Coenzyme A; catalysed by Diacylglycerol O-acyltransferase
3. Dihydroxyacetone phosphate + NADH => Glycerol 3-phosphate + NAD; catalysed by Glycerol-3-phosphate dehydrogenase [NAD(+)], cytoplasmic (Gpd1)
4. Eicosanoyl-CoA + Glycerol 3-phosphate => Coenzyme A + LysoPA(20:0/0:0); catalysed by Glycerol-3-phosphate acyltransferase (Gpam)

Proteins
Glycerol-3-phosphate dehydrogenase [NAD(+)], cytoplasmic (Gpd1, P13707)

Metabolites
Coenzyme A; DG(20:0/16:0/0:0); Dihydroxyacetone phosphate; Docosahexaenoyl-CoA; Eicosanoyl-CoA; Glycerol 3-phosphate; Hydrogen Ion; LysoPA(20:0/0:0); NAD; NADH; PA(20:0/16:0); Phosphate; TG(20:0/16:0/22:6(4Z,7Z,10Z,13Z,16Z,19Z)); Water